AGORA2 Blautia nov ERR1022306: Glycine, serine, alanine, and threonine metabolism
Organism: Blautia nov ERR1022306
15 reactions and 16 genes.

reaction | equation | compartment | EC | gene rule | PMID
ASPKi: aspartate kinase, irreversible | L-aspartate + ATP → 4-Phospho-L-aspartate + ADP | cytosol | - | ERR1022306.contigs.RAST.CDS.3490 or ERR1022306.contigs.RAST.CDS.3152 | -
ASAD: aspartate-semialdehyde dehydrogenase | L-Aspartate 4-semialdehyde + NADP+ + phosphate ⇌ 4-Phospho-L-aspartate + H+ + NADPH | cytosol | 1.2.1.11 | ERR1022306.contigs.RAST.CDS.195 | -
BETALDHx: betaine-aldehyde dehydrogenase | betaine aldehyde + H2O + NAD+ → glycine betaine + 2 H+ + NADH | cytosol | 1.2.1.8 | ERR1022306.contigs.RAST.CDS.40 | -
BETALDHy: betaine-aldehyde dehydrogenase | betaine aldehyde + H2O + NADP+ → glycine betaine + 2 H+ + NADPH | cytosol | 1.2.1.8 | ERR1022306.contigs.RAST.CDS.40 | -
HSDx: homoserine dehydrogenase (NADH) | L-homoserine + NAD+ ⇌ L-Aspartate 4-semialdehyde + H+ + NADH | cytosol | 1.1.1.3 | ERR1022306.contigs.RAST.CDS.2845 or ERR1022306.contigs.RAST.CDS.3153 | -
HSDy: homoserine dehydrogenase (NADPH) | L-homoserine + NADP+ ⇌ L-Aspartate 4-semialdehyde + H+ + NADPH | cytosol | 1.1.1.3 | ERR1022306.contigs.RAST.CDS.2845 or ERR1022306.contigs.RAST.CDS.3153 | -
HSK: homoserine kinase | ATP + L-homoserine → ADP + H+ + O-phosphonato-L-homoserine(2-) | cytosol | 2.7.1.39 | ERR1022306.contigs.RAST.CDS.1747 | -
THRS: Threonine Synthase | H2O + O-phosphonato-L-homoserine(2-) → phosphate + L-threonine | cytosol | 4.2.3.1 | ERR1022306.contigs.RAST.CDS.428 | -
THRAi: Threonine aldolase | L-threonine → Acetaldehyde + Glycine | cytosol | - | ERR1022306.contigs.RAST.CDS.2138 | -
THRD: L-threonine dehydrogenase | NAD+ + L-threonine → L-2-amino-3-oxobutanoic acid + H+ + NADH | cytosol | 1.1.1.103 | ERR1022306.contigs.RAST.CDS.536 | -
THRD_L: L-Threonine Deaminase | L-threonine → 2-Oxobutanoate + Ammonium | cytosol | 4.3.1.19 | ERR1022306.contigs.RAST.CDS.853 | -
PGCDr: 3-Phospho-D-glycerateNAD+ 2-oxidoreductase | 3-Phospho-D-glycerate + NAD+ ⇌ 3-phosphonatooxypyruvate(3-) + H+ + NADH | cytosol | 1.1.1.95 | ERR1022306.contigs.RAST.CDS.965 or ERR1022306.contigs.RAST.CDS.2975 or ERR1022306.contigs.RAST.CDS.2413 | -
PSERT: Phosphoserine Transaminase | 3-phosphonatooxypyruvate(3-) + L-glutamate → 2-Oxoglutarate + O-Phospho-L-serine | cytosol | 2.6.1.52 | ERR1022306.contigs.RAST.CDS.2412 | -
PSP_L: Phosphoserine Phosphatase (L-Serine) | H2O + O-Phospho-L-serine → phosphate + L-serine | cytosol | 3.1.3.3 | ERR1022306.contigs.RAST.CDS.1747 | -
SPTc: serine-pyruvate aminotransferase | Pyruvate + L-serine ⇌ L-alanine + 3-hydroxypyruvate | cytosol | 2.6.1.51 | ERR1022306.contigs.RAST.CDS.2338 and unknown gene | -